Model Exported from COBRA Toolbox (emilpaulitz/PCM): glycerolipid metabolism
Organism: an organism or community that the file does not name
5 reactions and 8 genes.

- Nicotinamide adenine dinucleotide + Glycerol -> Nicotinamide adenine dinucleotide - reduced + H+, proton + D-Glyceraldehyde in the chloroplast. glycerol:NAD+ oxidoreductase (EC 1.1.1.21, 1.1.1.72), encoded by GRMZM2G059314_T07.CDS or GRMZM2G059314_T01.CDS or GRMZM2G059314_T05.CDS or GRMZM2G059314_T02.CDS. Evidence and GPR from Uniprot or BRENDA
- UDP-Glucose + H+, proton + Sulfite -> H2O, water + UDP-6-sulfoquinovose in the chloroplast. UDP-sulfoquinovose synthase (EC 3.13.1.1), encoded by ATYo_0_4G40450.
- H2O, water + Nicotinamide adenine dinucleotide + D-Glyceraldehyde -> Nicotinamide adenine dinucleotide - reduced + 2 H+, proton + Glycerate in the chloroplast. D-glyceraldehyde:NAD+ oxidoreductase (EC 1.2.1.3), encoded by At4g34240. Imported from aragem model, gpr from Uniprot
- Adenosine 5-triphosphate + Glycerol <-> Adenosine 5-diphosphate + H+, proton + sn-Glycerol 3-phosphate in the chloroplast. ATP:glycerol 3-phosphotransferase (EC 2.7.1.30), encoded by Potri.009G122300 or Potri.003G030900. Evidence and GPR from Uniprot or BRENDA
- Nicotinamide adenine dinucleotide phosphate + Glycerol -> Nicotinamide adenine dinucleotide phosphate - reduced + H+, proton + D-Glyceraldehyde in the chloroplast. glycerol:NADP+ oxidoreductase (EC 1.1.1.2, 1.1.1.21, 1.1.1.372, 1.1.1.72), encoded by GRMZM2G059314_T07.CDS or GRMZM2G059314_T01.CDS or GRMZM2G059314_T05.CDS or GRMZM2G059314_T02.CDS. Evidence and GPR from Uniprot or BRENDA

Genes: ATYo_0_4G40450, At4g34240, GRMZM2G059314_T07.CDS, GRMZM2G059314_T01.CDS, GRMZM2G059314_T05.CDS, GRMZM2G059314_T02.CDS, Potri.009G122300, Potri.003G030900